Cardiolipin Biosynthesis CL(a-13:0/i-13:0/a-17:0/i-15:0) (SMP0045640, PW046546)

Organism: Homo sapiens
Category: Disease

Summary
Cardiolipin (CL) is an important component of the inner mitochondrial membrane where it constitutes about 20% of the total lipid composition. It is essential for the optimal function of numerous enzymes that are involved in mitochondrial energy metabolism. (Wikipedia) Cardiolipin biosynthesis occurs mainly in the mitochondria, but there also exists an alternative synthesis route for CDP-diacylglycerol that takes place in the endoplasmic reticulum. This second route may supplement this pathway. All membrane-localized enzymes are coloured dark green in the image. First, dihydroxyacetone phosphate (or glycerone phosphate) from glycolysis is used by the cytosolic enzyme glycerol-3-phosphate dehydrogenase [NAD(+)] to synthesize sn-glycerol 3-phosphate. Second, the mitochondrial outer membrane enzyme glycerol-3-phosphate acyltransferase esterifies an acyl-group to the sn-1 position of sn-glycerol 3-phosphate to form 1-acyl-sn-glycerol 3-phosphate (lysophosphatidic acid or LPA). Third, the enzyme 1-acyl-sn-glycerol-3-phosphate acyltransferase converts LPA into phosphatidic acid (PA or 1,2-diacyl-sn-glycerol 3-phosphate) by esterifying an acyl-group to the sn-2 position of the glycerol backbone. PA is then transferred to the inner mitochondrial membrane to continue cardiolipin synthesis. Fourth, magnesium-dependent phosphatidate cytidylyltransferase catalyzes the conversion of PA into CDP-diacylglycerol. Fifth, CDP-diacylglycerol--glycerol-3-phosphate 3-phosphatidyltransferase synthesizes phosphatidylglycerophosphate (PGP). Sixth, phosphatidylglycerophosphatase and protein-tyrosine phosphatase dephosphorylates PGP to form phosphatidylglycerol (PG). Last, cardiolipin synthase catalyzes the synthesis of cardiolipin by transferring a phosphatidyl group from a second CDP-diacylglycerol to PG. It requires a divalent metal cation cofactor. Newly synthesized cardiolipins undergo remodeling, a process carried out by the enzyme tafazzin. A mutated tafazzin gene disrupts this post-synthetic remodeling and causes Barth syndrome (BTHS), an X-linked human disease (PMID: 16973164). BTHS patients seem to lack acyl specificity and consequently, many potential cardiolipin species can exist (PMID: 16226238).

Proteins
Phosphatidate cytidylyltransferase 2 (CDS2, O95674); Cardiolipin synthase (CRLS1, Q9UJA2); CDP-diacylglycerol--glycerol-3-phosphate 3-phosphatidyltransferase, mitochondrial (PGS1, Q32NB8); Glycerol-3-phosphate acyltransferase 1, mitochondrial (GPAM, Q9HCL2); Glycerol-3-phosphate dehydrogenase [NAD(+)], cytoplasmic (GPD1, P21695); Phosphatidylglycerophosphatase and protein-tyrosine phosphatase 1 (PTPMT1, Q8WUK0); 1-acyl-sn-glycerol-3-phosphate acyltransferase epsilon (AGPAT5, Q9NUQ2)

Metabolites
Anteisotridecanoyl-CoA; CDP-DG(a-13:0/i-13:0); CDP-DG(a-17:0/i-15:0); CL(a-13:0/i-13:0/a-17:0/i-15:0); Coenzyme A; Cytidine monophosphate; Cytidine triphosphate; Dihydroxyacetone phosphate; Glycerol 3-phosphate; Hydrogen Ion; Isotridecanoyl-CoA; LPA(a-13:0/0:0); NAD; NADH; PA(a-13:0/i-13:0); PG(a-13:0/i-13:0); PGP(a-13:0/i-13:0); Phosphate; Pyrophosphate; Water

Steps
1. NADH + Dihydroxyacetone phosphate + Hydrogen Ion => NAD + Glycerol 3-phosphate; catalyst: Glycerol-3-phosphate dehydrogenase [NAD(+)], cytoplasmic (GPD1)
2. Anteisotridecanoyl-CoA + Glycerol 3-phosphate => Coenzyme A + LPA(a-13:0/0:0); catalyst: Glycerol-3-phosphate acyltransferase 1, mitochondrial (GPAM)
3. LPA(a-13:0/0:0) + Isotridecanoyl-CoA => Coenzyme A + PA(a-13:0/i-13:0); catalyst: 1-acyl-sn-glycerol-3-phosphate acyltransferase epsilon (AGPAT5)
4. Cytidine triphosphate + PA(a-13:0/i-13:0) => CDP-DG(a-13:0/i-13:0) + Pyrophosphate; catalyst: Phosphatidate cytidylyltransferase 2 (CDS2); EC 2.7.7.41
5. CDP-DG(a-13:0/i-13:0) + Glycerol 3-phosphate => Cytidine monophosphate + PGP(a-13:0/i-13:0); catalyst: CDP-diacylglycerol--glycerol-3-phosphate 3-phosphatidyltransferase, mitochondrial (PGS1); EC 2.7.8.5
6. PGP(a-13:0/i-13:0) + Water => PG(a-13:0/i-13:0) + Phosphate; catalyst: Phosphatidylglycerophosphatase and protein-tyrosine phosphatase 1 (PTPMT1)
7. CDP-DG(a-17:0/i-15:0) + PG(a-13:0/i-13:0) => Cytidine monophosphate + CL(a-13:0/i-13:0/a-17:0/i-15:0); catalyst: Cardiolipin synthase (CRLS1)

Linked pathways
Glycolysis via Dihydroxyacetone phosphate

References
PMID 16678169, PMID 21173190, PMID 22409430, PMID 18238778, PMID 16460752, PMID 24549054, PMID 7772607, PMID 14702039, PMID 17974005